One subsystem of Pantoea.dispersa_21_model (LanCong07/maize), a genome-scale metabolic model of Pantoea dispersa: 54 reactions.
The model file names no subsystems; reactions are grouped by the subsystem or pathway that their identifiers have in BiGG, VMH, KEGG or MetaCyc, so a group may be only a fragment of its pathway.

reaction | equation | compartment | EC | gene rule | PMID
CO2 transport via diffusion (extracellular to periplasm) | CO2 [extracellular space] ⇌ CO2 [periplasm] | several | - | none (spontaneous) | -
H2O transport via diffusion (extracellular to periplasm) | H2O [extracellular space] ⇌ H2O [periplasm] | several | - | none (spontaneous) | -
Ammonia transport via diffusion (extracellular to periplasm) | Ammonium [extracellular space] ⇌ Ammonium [periplasm] | several | - | none (spontaneous) | -
Boundary reactions, extracellular space, both ways: 2',3'-Cyclic AMP; 2',3'-Cyclic CMP; 2',3'-Cyclic GMP; 2',3'-Cyclic UMP; L-alanine-D-glutamate-meso-2,6-diaminoheptanedioate-D-alanine; D-Alanyl-D-alanine; Allantoin; N-Acetyl-D-glucosamine(anhydrous)N-Acetylmuramic acid; L-Asparagine; L-Aspartate; Beta-Alanine; Butanesulfonate; Cys Gly; Choline; Chloramphenicol; L-Carnitine; Cytidine; Decanoate (n-C10:0); Doxorubicin; Ethanesulfonate; Fe2+; Fusidic acid; Glycerophosphoglycerol; D-Galactonate; D-Gluconate; L-Glutamine; Glycine betaine; Guanosine; L-Histidine; Hexanoate (n-C6:0); Indole; Isethionic acid; L-alanine-L-glutamate; Lactose; D-Methionine; Magnesium; D-Mannitol; Methanesulfonate; Nitrite; Octanoate (n-C8:0); Ornithine; (R)-Pantothenate; L-Prolinylglycine; L-Proline; D-Ribose; Salmochelin-SX; Selenate; Sucrose; Sulfoacetate; Taurine; Tetracycline.

Subsystem: Transport, Outer Membrane Porin